One subsystem of bin31.fa_assembly.RAST.mdl (vicru93/Community-scale-metabolic-modelling-in-AD), a genome-scale metabolic model of an organism or community that the file does not name: 9 reactions and 10 genes.
The model file names no subsystems; reactions are grouped by the subsystem or pathway that their identifiers have in BiGG, VMH, KEGG or MetaCyc, so a group may be only a fragment of its pathway.

reaction | equation | compartment | EC | gene rule | PMID
2,3-Dihydroxy-3-methylbutanoate:NADP+ oxidoreductase (isomerizing) | NADPH + H+ + ALCTT <=> NADP + 2,3-Dihydroxy-isovalerate | cytosol | 1.1.1.86 | bin31.fa_assembly.RAST.CDS.372 | -
2,3-Dihydroxy-3-methylbutanoate hydro-lyase | 2,3-Dihydroxy-isovalerate => H2O + 3-Methyl-2-oxobutanoate | cytosol | 4.2.1.9 | bin31.fa_assembly.RAST.CDS.1073_mRNA and bin31.fa_assembly.RAST.CDS.1073 | -
(R)-4-phosphopantoate:beta-alanine ligase (AMP-forming) | ATP + beta-Alanine + (2R)-2-hydroxy-3,3-dimethyl-4-(phosphonatooxy)butanoate => PPi + AMP + 2 H+ + 4-phosphopantothenate | cytosol | 6.3.2.36 | bin31.fa_assembly.RAST.CDS.661_mRNA and bin31.fa_assembly.RAST.CDS.661 | -
(R)-4'-Phosphopantothenate:L-cysteine ligase | CTP + L-Cysteine + 4-phosphopantothenate => PPi + CMP + 2 H+ + (R)-4'-Phosphopantothenoyl-L-cysteine | cytosol | 6.3.2.5 | bin31.fa_assembly.RAST.CDS.482 | -
N-[(R)-4'-Phosphopantothenoyl]-L-cysteine carboxy-lyase | H+ + (R)-4'-Phosphopantothenoyl-L-cysteine => CO2 + Phosphopantetheine | cytosol | 4.1.1.36 | bin31.fa_assembly.RAST.CDS.482 | -
ATP:pantetheine-4'-phosphate adenylyltransferase | ATP + Phosphopantetheine => PPi + Dephospho-CoA | cytosol | 2.7.7.3 | bin31.fa_assembly.RAST.CDS.1992_mRNA and bin31.fa_assembly.RAST.CDS.1992 | -
ATP:dephospho-CoA 3'-phosphotransferase | ATP + Dephospho-CoA => ADP + CoA + H+ | cytosol | 2.7.1.24 | bin31.fa_assembly.RAST.CDS.660_mRNA and bin31.fa_assembly.RAST.CDS.660 | -
(R)-4'-Phosphopantothenate:L-cysteine ligase | ATP + L-Cysteine + 4-phosphopantothenate => PPi + AMP + 2 H+ + (R)-4'-Phosphopantothenoyl-L-cysteine | cytosol | 6.3.2.51, 6.3.2.5 | bin31.fa_assembly.RAST.CDS.482 | -
CoA:apo-[acyl-carrier-protein] pantetheinephosphotransferase | CoA + apo-ACP => Adenosine 3-5-bisphosphate + ACP | cytosol | 2.7.8.-, 2.7.8.7 | - | -

Subsystem: Pantothenate and CoA biosynthesis